Folate biosynthesis in an organism or community that the file does not name
Subsystem of model_iRV930 (hongzhonglu/AlphaGEM), a genome-scale metabolic model of an organism or community that the file does not name. It holds 23 reactions and 9 genes.

reaction | equation | compartment | EC | gene rule | PMID
R03504_C24__mito: 7,8-Dihydroneopterin<=>Glycolaldehyde+6-(Hydroxymethyl)-7,8-dihydropterin | 7,8-Dihydroneopterin <-> Glycolaldehyde + 6-(Hydroxymethyl)-7,8-dihydropterin | mitochondrial | 4.1.2.25 | FOL1 [CAALFM_C500770CA] | -
R03066_C24__mito: 6-(Hydroxymethyl)-7,8-dihydropterin+4-Aminobenzoate<=>Dihydropteroate+H2O | 4-Aminobenzoate + 6-(Hydroxymethyl)-7,8-dihydropterin <-> Dihydropteroate + H2O | mitochondrial | 2.5.1.15 | FOL1 [CAALFM_C500770CA] | -
R02237_C24__mito: ATP+Dihydropteroate+L-Glutamate=>ADP+Orthophosphate+Dihydrofolate | ATP + Dihydropteroate + L-Glutamate -> ADP + Dihydrofolate + Orthophosphate | mitochondrial | 6.3.2.17 | CAALFM_C204380CA | -
R02236_C24__mito: Dihydrofolate+NADP+<=>Folate+NADPH+H+ | Dihydrofolate + NADP+ <-> NADPH + Folate + H+ | mitochondrial | 1.5.1.3 | DFR1 [CAALFM_C703130CA] | -
R00937_C24__mito: Folate+2NADH+2H+=>Tetrahydrofolate+2NAD+ | Folate + 2 H+ + 2 NADH -> 2 NAD+ + Tetrahydrofolate | mitochondrial | 1.5.1.3 | DFR1 [CAALFM_C703130CA] | -
R00936_C24__mito: Tetrahydrofolate+NAD+<=>Dihydrofolate+NADH+H+ | NAD+ + Tetrahydrofolate <-> Dihydrofolate + H+ + NADH | mitochondrial | 1.5.1.3 | DFR1 [CAALFM_C703130CA] | -
R00939_C24__mito: Tetrahydrofolate+NADP+<=>Dihydrofolate+NADPH+H+ | NADP+ + Tetrahydrofolate <-> Dihydrofolate + NADPH + H+ | mitochondrial | 1.5.1.3 | DFR1 [CAALFM_C703130CA] | -
R02235_C24__mito: Dihydrofolate+NAD+<=>Folate+NADH+H+ | Dihydrofolate + NAD+ <-> Folate + H+ + NADH | mitochondrial | 1.5.1.3 | DFR1 [CAALFM_C703130CA] | -
R00940_C24__mito: Tetrahydrofolate+2NADP+<=>Folate+2NADPH+2H+ | 2 NADP+ + Tetrahydrofolate <-> 2 NADPH + Folate + 2 H+ | mitochondrial | 1.5.1.3 | DFR1 [CAALFM_C703130CA] | -
R01716_C25__cyto: Chorismate+L-Glutamine<=>4-Amino-4-deoxychorismate+L-Glutamate | Chorismate + L-Glutamine <-> L-Glutamate + 4-Amino-4-deoxychorismate | CYTOPLASM | 2.6.1.85 | ABZ1 [CAALFM_C405290WA] | -
R05553_C25__cyto: 4-Amino-4-deoxychorismate=>4-Aminobenzoate+Pyruvate | 4-Amino-4-deoxychorismate -> 4-Aminobenzoate + Pyruvate | CYTOPLASM | 4.1.3.38 | CAALFM_C202700CA | -
R00428_C25__cyto: GTP+H2O=>Formamidopyrimidinenucleosidetriphosphate | GTP + H2O -> Formamidopyrimidine nucleoside triphosphate | CYTOPLASM | 3.5.4.16 | CAALFM_C504720CA | -
R05046_C25__cyto: Formamidopyrimidinenucleosidetriphosphate+H2O<=>2,5-Diaminopyrimidinenucleosidetriphosphate+Formate | Formamidopyrimidine nucleoside triphosphate + H2O <-> 2,5-Diaminopyrimidine nucleoside triphosphate + Formate | CYTOPLASM | 3.5.4.16 | CAALFM_C504720CA | -
R05048_C25__cyto: 2,5-Diaminopyrimidinenucleosidetriphosphate<=>2,5-Diamino-6-(5'-triphosphoryl-3',4'-trihydroxy-2'-oxopentyl)-amino-4-oxopyrimidine | 2,5-Diaminopyrimidine nucleoside triphosphate <-> 2,5-Diamino-6-(5\\'-triphosphoryl-3\\',4\\'-trihydroxy-2\\'-oxopentyl)-amino-4-oxopyrimidine | CYTOPLASM | 3.5.4.16 | CAALFM_C504720CA | -
R04639_C25__cyto: 2,5-Diamino-6-(5'-triphosphoryl-3',4'-trihydroxy-2'-oxopentyl)-amino-4-oxopyrimidine=>7,8-Dihydroneopterin3'-triphosphate+H2O | 2,5-Diamino-6-(5\\'-triphosphoryl-3\\',4\\'-trihydroxy-2\\'-oxopentyl)-amino-4-oxopyrimidine -> 7,8-Dihydroneopterin 3\\'-triphosphate + H2O | CYTOPLASM | 3.5.4.16 | CAALFM_C504720CA | -
R04620_C25__cyto: 7,8-Dihydroneopterin3'-triphosphate+3H2O=>7,8-Dihydroneopterin+3Orthophosphate | 7,8-Dihydroneopterin 3\\'-triphosphate + 3 H2O -> 7,8-Dihydroneopterin + 3 Orthophosphate | CYTOPLASM | 3.1.3.1 | CAALFM_C108780WA or PHO8 [CAALFM_C110430WA] | -
R00425_C25__cyto: GTP+3H2O=>Formate+2,5-Diamino-6-(5-phospho-D-ribosylamino)pyrimidin-4(3H)-one+Diphosphate | GTP + 3 H2O -> Formate + Diphosphate + 2,5-Diamino-6-(5-phospho-D-ribosylamino)pyrimidin-4(3H)-one | CYTOPLASM | 3.5.4.25 | RIB1 [CAALFM_CR02990CA] | -
R00939_C25__cyto: Tetrahydrofolate+NADP+<=>Dihydrofolate+NADPH+H+ | Tetrahydrofolate + NADP+ <-> Dihydrofolate + NADPH + H+ | CYTOPLASM | 1.5.1.3 | DFR1 [CAALFM_C703130CA] | -
R00936_C25__cyto: Tetrahydrofolate+NAD+<=>Dihydrofolate+NADH+H+ | Tetrahydrofolate + NAD+ <-> Dihydrofolate + NADH + H+ | CYTOPLASM | 1.5.1.3 | DFR1 [CAALFM_C703130CA] | -
R02235_C25__cyto: Dihydrofolate+NAD+<=>Folate+NADH+H+ | Dihydrofolate + NAD+ <-> NADH + H+ + Folate | CYTOPLASM | 1.5.1.3 | DFR1 [CAALFM_C703130CA] | -
R00940_C25__cyto: Tetrahydrofolate+2NADP+<=>Folate+2NADPH+2H+ | Tetrahydrofolate + 2 NADP+ <-> 2 NADPH + 2 H+ + Folate | CYTOPLASM | 1.5.1.3 | DFR1 [CAALFM_C703130CA] | -
R00937_C25__cyto: Folate+2NADH+2H+=>Tetrahydrofolate+2NAD+ | 2 NADH + 2 H+ + Folate -> Tetrahydrofolate + 2 NAD+ | CYTOPLASM | 1.5.1.3 | DFR1 [CAALFM_C703130CA] | -
R02236_C25__cyto: Dihydrofolate+NADP+<=>Folate+NADPH+H+ | Dihydrofolate + NADP+ <-> NADPH + H+ + Folate | CYTOPLASM | 1.5.1.3 | DFR1 [CAALFM_C703130CA] | -

Genes: DFR1, CAALFM_C504720CA, FOL1, CAALFM_C202700CA, ABZ1, CAALFM_C108780WA, PHO8, CAALFM_C204380CA, RIB1